# Fatty acid biosynthesis - Geobacillus sp. GHH01
KEGG pathway ggh00061
Organism: Geobacillus sp. GHH01 (Prokaryotes > Bacteria > Bacilli > Geobacillus)
Projected from a reference pathway through KEGG orthologs, so not all of it need apply to this organism.
Class: Metabolism > Lipid metabolism

[Fatty acid biosynthesis, elongation (module M00083, complete in this genome)]
(1) Acetyl-[acyl-carrier protein] + Malonyl-[acyl-carrier protein] => Acetoacetyl-[acp]. Acetyl-[acyl-carrier protein] + Malonyl-[acyl-carrier protein] <=> Acetoacetyl-[acp] + CO2 + Acyl-carrier protein (R04355, EC 2.3.1.179). Catalysed by 3-oxoacyl-[acyl-carrier-protein] synthase II: fabF (GHH_c07490).
(2) Acetoacetyl-[acp] <=> (3R)-3-Hydroxybutanoyl-[acyl-carrier protein]. (3R)-3-Hydroxybutanoyl-[acyl-carrier protein] + NADP+ <=> Acetoacetyl-[acp] + NADPH + H+ (R04533, EC 1.1.1.100). Catalysed by 3-oxoacyl-[acyl-carrier protein] reductase: fabG1 (GHH_c09670), fabG2 (GHH_c11150), ymfI (GHH_c12140), fabG3 (GHH_c13290), fabG5 (GHH_c16710), ytkK (GHH_c28350), fabG6 (GHH_c28550).
(3) (3R)-3-Hydroxybutanoyl-[acyl-carrier protein] <=> But-2-enoyl-[acyl-carrier protein]. (3R)-3-Hydroxybutanoyl-[acyl-carrier protein] <=> But-2-enoyl-[acyl-carrier protein] + H2O (R04428, EC 4.2.1.59). Catalysed by 3-hydroxyacyl-[acyl-carrier-protein] dehydratase: fabZ (GHH_c34200).
(4) But-2-enoyl-[acyl-carrier protein] <=> Butyryl-[acp]. Butyryl-[acp] + NAD+ <=> But-2-enoyl-[acyl-carrier protein] + NADH + H+ (R04429, EC 1.3.1.9). Catalysed by enoyl-[acyl-carrier protein] reductase I: fabI (GHH_c07780); enoyl-[acyl-carrier protein] reductase II: GHH_c20760. Alternatively: Butyryl-[acp] + NADP+ <=> But-2-enoyl-[acyl-carrier protein] + NADPH + H+ (R04430, EC 1.3.1.10, 1.3.1.104). Catalysed by enoyl-[acyl-carrier protein] reductase I: fabI; enoyl-[acyl-carrier protein] reductase III: fabL (GHH_c04870).
(5) Butyryl-[acp] + Malonyl-[acyl-carrier protein] => 3-Oxohexanoyl-[acp]. Butyryl-[acp] + Malonyl-[acyl-carrier protein] <=> 3-Oxohexanoyl-[acp] + CO2 + Acyl-carrier protein (R04952, EC 2.3.1.179). Catalysed by 3-oxoacyl-[acyl-carrier-protein] synthase II: fabF.
(6) 3-Oxohexanoyl-[acp] <=> (3R)-3-Hydroxyhexanoyl-[acyl-carrier protein]. (3R)-3-Hydroxyhexanoyl-[acyl-carrier protein] + NADP+ <=> 3-Oxohexanoyl-[acp] + NADPH + H+ (R04953, EC 1.1.1.100). Catalysed by 3-oxoacyl-[acyl-carrier protein] reductase: fabG1, fabG2, ymfI, fabG3, fabG5, ytkK, fabG6.
(7) (3R)-3-Hydroxyhexanoyl-[acyl-carrier protein] <=> trans-Hex-2-enoyl-[acp]. (3R)-3-Hydroxyhexanoyl-[acyl-carrier protein] <=> trans-Hex-2-enoyl-[acp] + H2O (R04954, EC 4.2.1.59). Catalysed by 3-hydroxyacyl-[acyl-carrier-protein] dehydratase: fabZ.
(8) trans-Hex-2-enoyl-[acp] <=> Hexanoyl-[acp]. Hexanoyl-[acp] + NAD+ <=> trans-Hex-2-enoyl-[acp] + NADH + H+ (R04955, EC 1.3.1.9). Catalysed by enoyl-[acyl-carrier protein] reductase I: fabI; enoyl-[acyl-carrier protein] reductase II: GHH_c20760. Alternatively: Hexanoyl-[acp] + NADP+ <=> trans-Hex-2-enoyl-[acp] + NADPH + H+ (R04956, EC 1.3.1.10, 1.3.1.104). Catalysed by enoyl-[acyl-carrier protein] reductase I: fabI; enoyl-[acyl-carrier protein] reductase III: fabL.
(9) Hexanoyl-[acp] + Malonyl-[acyl-carrier protein] => 3-Oxooctanoyl-[acp]. Hexanoyl-[acp] + Malonyl-[acyl-carrier protein] <=> 3-Oxooctanoyl-[acp] + CO2 + Acyl-carrier protein (R04957, EC 2.3.1.179). Catalysed by 3-oxoacyl-[acyl-carrier-protein] synthase II: fabF.
(10) 3-Oxooctanoyl-[acp] <=> (3R)-3-Hydroxyoctanoyl-[acyl-carrier protein]. (3R)-3-Hydroxyoctanoyl-[acyl-carrier protein] + NADP+ <=> 3-Oxooctanoyl-[acp] + NADPH + H+ (R04536, EC 1.1.1.100). Catalysed by 3-oxoacyl-[acyl-carrier protein] reductase: fabG1, fabG2, ymfI, fabG3, fabG5, ytkK, fabG6.
(11) (3R)-3-Hydroxyoctanoyl-[acyl-carrier protein] <=> trans-Oct-2-enoyl-[acp]. (3R)-3-Hydroxyoctanoyl-[acyl-carrier protein] <=> trans-Oct-2-enoyl-[acp] + H2O (R04537, EC 4.2.1.59). Catalysed by 3-hydroxyacyl-[acyl-carrier-protein] dehydratase: fabZ.
(12) trans-Oct-2-enoyl-[acp] <=> Octanoyl-[acp]. Octanoyl-[acp] + NAD+ <=> trans-Oct-2-enoyl-[acp] + NADH + H+ (R04958, EC 1.3.1.9). Catalysed by enoyl-[acyl-carrier protein] reductase I: fabI; enoyl-[acyl-carrier protein] reductase II: GHH_c20760. Alternatively: Octanoyl-[acp] + NADP+ <=> trans-Oct-2-enoyl-[acp] + NADPH + H+ (R04959, EC 1.3.1.10, 1.3.1.104). Catalysed by enoyl-[acyl-carrier protein] reductase I: fabI; enoyl-[acyl-carrier protein] reductase III: fabL.
(13) Octanoyl-[acp] + Malonyl-[acyl-carrier protein] => 3-Oxodecanoyl-[acp]. Octanoyl-[acp] + Malonyl-[acyl-carrier protein] <=> 3-Oxodecanoyl-[acp] + CO2 + Acyl-carrier protein (R04960, EC 2.3.1.179). Catalysed by 3-oxoacyl-[acyl-carrier-protein] synthase II: fabF.
(14) 3-Oxodecanoyl-[acp] <=> (3R)-3-Hydroxydecanoyl-[acyl-carrier protein]. (3R)-3-Hydroxydecanoyl-[acyl-carrier protein] + NADP+ <=> 3-Oxodecanoyl-[acp] + NADPH (R04534, EC 1.1.1.100). Catalysed by 3-oxoacyl-[acyl-carrier protein] reductase: fabG1, fabG2, ymfI, fabG3, fabG5, ytkK, fabG6.
(15) (3R)-3-Hydroxydecanoyl-[acyl-carrier protein] <=> trans-Dec-2-enoyl-[acp]. (3R)-3-Hydroxydecanoyl-[acyl-carrier protein] <=> trans-Dec-2-enoyl-[acp] + H2O (R04535, EC 4.2.1.59). Catalysed by 3-hydroxyacyl-[acyl-carrier-protein] dehydratase: fabZ.
(16) trans-Dec-2-enoyl-[acp] <=> Decanoyl-[acp]. Decanoyl-[acp] + NAD+ <=> trans-Dec-2-enoyl-[acp] + NADH + H+ (R04961, EC 1.3.1.9). Catalysed by enoyl-[acyl-carrier protein] reductase I: fabI; enoyl-[acyl-carrier protein] reductase II: GHH_c20760. Alternatively: Decanoyl-[acp] + NADP+ <=> trans-Dec-2-enoyl-[acp] + NADPH + H+ (R04962, EC 1.3.1.10, 1.3.1.104). Catalysed by enoyl-[acyl-carrier protein] reductase I: fabI; enoyl-[acyl-carrier protein] reductase III: fabL.
(17) Decanoyl-[acp] + Malonyl-[acyl-carrier protein] => 3-Oxododecanoyl-[acp]. Decanoyl-[acp] + Malonyl-[acyl-carrier protein] <=> 3-Oxododecanoyl-[acp] + CO2 + Acyl-carrier protein (R04963, EC 2.3.1.179). Catalysed by 3-oxoacyl-[acyl-carrier-protein] synthase II: fabF.
(18) 3-Oxododecanoyl-[acp] <=> (3R)-3-Hydroxydodecanoyl-[acyl-carrier protein]. (3R)-3-Hydroxydodecanoyl-[acyl-carrier protein] + NADP+ <=> 3-Oxododecanoyl-[acp] + NADPH + H+ (R04964, EC 1.1.1.100). Catalysed by 3-oxoacyl-[acyl-carrier protein] reductase: fabG1, fabG2, ymfI, fabG3, fabG5, ytkK, fabG6.
(19) (3R)-3-Hydroxydodecanoyl-[acyl-carrier protein] <=> trans-Dodec-2-enoyl-[acp]. (3R)-3-Hydroxydodecanoyl-[acyl-carrier protein] <=> trans-Dodec-2-enoyl-[acp] + H2O (R04965, EC 4.2.1.59). Catalysed by 3-hydroxyacyl-[acyl-carrier-protein] dehydratase: fabZ.
(20) trans-Dodec-2-enoyl-[acp] <=> Dodecanoyl-[acyl-carrier protein]. Dodecanoyl-[acyl-carrier protein] + NAD+ <=> trans-Dodec-2-enoyl-[acp] + NADH + H+ (R04724, EC 1.3.1.9). Catalysed by enoyl-[acyl-carrier protein] reductase I: fabI; enoyl-[acyl-carrier protein] reductase II: GHH_c20760. Alternatively: Dodecanoyl-[acyl-carrier protein] + NADP+ <=> trans-Dodec-2-enoyl-[acp] + NADPH + H+ (R04725, EC 1.3.1.10, 1.3.1.104). Catalysed by enoyl-[acyl-carrier protein] reductase I: fabI; enoyl-[acyl-carrier protein] reductase III: fabL.
(21) Dodecanoyl-[acyl-carrier protein] + Malonyl-[acyl-carrier protein] => 3-Oxotetradecanoyl-[acp]. Dodecanoyl-[acyl-carrier protein] + Malonyl-[acyl-carrier protein] <=> 3-Oxotetradecanoyl-[acp] + CO2 + Acyl-carrier protein (R04726, EC 2.3.1.179). Catalysed by 3-oxoacyl-[acyl-carrier-protein] synthase II: fabF.
(22) 3-Oxotetradecanoyl-[acp] <=> (3R)-3-Hydroxytetradecanoyl-[acyl-carrier protein]. (3R)-3-Hydroxytetradecanoyl-[acyl-carrier protein] + NADP+ <=> 3-Oxotetradecanoyl-[acp] + NADPH + H+ (R04566, EC 1.1.1.100). Catalysed by 3-oxoacyl-[acyl-carrier protein] reductase: fabG1, fabG2, ymfI, fabG3, fabG5, ytkK, fabG6.
(23) (3R)-3-Hydroxytetradecanoyl-[acyl-carrier protein] <=> trans-Tetradec-2-enoyl-[acp]. (3R)-3-Hydroxytetradecanoyl-[acyl-carrier protein] <=> trans-Tetradec-2-enoyl-[acp] + H2O (R04568, EC 4.2.1.59). Catalysed by 3-hydroxyacyl-[acyl-carrier-protein] dehydratase: fabZ.
(24) trans-Tetradec-2-enoyl-[acp] <=> Tetradecanoyl-[acp]. Tetradecanoyl-[acp] + NAD+ <=> trans-Tetradec-2-enoyl-[acp] + NADH + H+ (R04966, EC 1.3.1.9). Catalysed by enoyl-[acyl-carrier protein] reductase I: fabI; enoyl-[acyl-carrier protein] reductase II: GHH_c20760. Alternatively: Tetradecanoyl-[acp] + NADP+ <=> trans-Tetradec-2-enoyl-[acp] + NADPH + H+ (R04967, EC 1.3.1.10, 1.3.1.104). Catalysed by enoyl-[acyl-carrier protein] reductase I: fabI; enoyl-[acyl-carrier protein] reductase III: fabL.
(25) Tetradecanoyl-[acp] + Malonyl-[acyl-carrier protein] => 3-Oxohexadecanoyl-[acp]. Tetradecanoyl-[acp] + Malonyl-[acyl-carrier protein] <=> 3-Oxohexadecanoyl-[acp] + CO2 + Acyl-carrier protein (R04968, EC 2.3.1.179). Catalysed by 3-oxoacyl-[acyl-carrier-protein] synthase II: fabF.
(26) 3-Oxohexadecanoyl-[acp] <=> (3R)-3-Hydroxypalmitoyl-[acyl-carrier protein]. (3R)-3-Hydroxypalmitoyl-[acyl-carrier protein] + NADP+ <=> 3-Oxohexadecanoyl-[acp] + NADPH + H+ (R04543, EC 1.1.1.100). Catalysed by 3-oxoacyl-[acyl-carrier protein] reductase: fabG1, fabG2, ymfI, fabG3, fabG5, ytkK, fabG6.
(27) (3R)-3-Hydroxypalmitoyl-[acyl-carrier protein] <=> trans-Hexadec-2-enoyl-[acp]. (3R)-3-Hydroxypalmitoyl-[acyl-carrier protein] <=> trans-Hexadec-2-enoyl-[acp] + H2O (R04544, EC 4.2.1.59). Catalysed by 3-hydroxyacyl-[acyl-carrier-protein] dehydratase: fabZ.
(28) trans-Hexadec-2-enoyl-[acp] <=> Hexadecanoyl-[acp]. Hexadecanoyl-[acp] + NAD+ <=> trans-Hexadec-2-enoyl-[acp] + NADH + H+ (R04969, EC 1.3.1.9). Catalysed by enoyl-[acyl-carrier protein] reductase I: fabI; enoyl-[acyl-carrier protein] reductase II: GHH_c20760. Alternatively: Hexadecanoyl-[acp] + NADP+ <=> trans-Hexadec-2-enoyl-[acp] + NADPH + H+ (R04970, EC 1.3.1.10, 1.3.1.104). Catalysed by enoyl-[acyl-carrier protein] reductase I: fabI; enoyl-[acyl-carrier protein] reductase III: fabL.

[Fatty acid biosynthesis, initiation (module M00082, complete in this genome)]
(1) Acetyl-CoA <=> Malonyl-CoA. ATP + Acetyl-CoA + HCO3- <=> ADP + Orthophosphate + Malonyl-CoA (R00742, EC 6.4.1.2). Catalysed by acetyl-CoA carboxylase, biotin carboxylase subunit: yngH (GHH_c16160), accC (GHH_c24730); acetyl-CoA carboxylase carboxyl transferase subunit alpha: accA (GHH_c28220); acetyl-CoA carboxylase carboxyl transferase subunit beta: accD (GHH_c28230); acetyl-CoA carboxylase biotin carboxyl carrier protein: yngHB (GHH_c16170), accB (GHH_c24740).
(2) Malonyl-CoA => Malonyl-[acyl-carrier protein]. Malonyl-CoA + Acyl-carrier protein <=> CoA + Malonyl-[acyl-carrier protein] (R01626, EC 2.3.1.39). Catalysed by [acyl-carrier-protein] S-malonyltransferase: fabD (GHH_c11140).
(3) From the substrate of step 1: Acetyl-CoA => Acetyl-[acyl-carrier protein]. Reaction R01624. No gene is listed for this step.
(4) Acetyl-[acyl-carrier protein] + Malonyl-[acyl-carrier protein] => Acetoacetyl-[acp]. Reaction R04355 (fabF), as in step 1 of module M00083.
- Alternative to steps 3-4: Acetyl-CoA + Malonyl-[acyl-carrier protein] => Acetoacetyl-[acp]. Acetyl-CoA + Malonyl-[acyl-carrier protein] <=> Acetoacetyl-[acp] + CoA + CO2 (R10707, EC 2.3.1.180). Catalysed by 3-oxoacyl-[acyl-carrier-protein] synthase III: fabH (GHH_c07480).

[Further reactions]
- Hexadecanoic acid => Palmitoyl-CoA. ATP + Hexadecanoic acid + CoA <=> AMP + Palmitoyl-CoA + Diphosphate (R01280, EC 6.2.1.3). Catalysed by long-chain-fatty-acid---CoA ligase: lcfB1 (GHH_c06190), lcfA1 (GHH_c09710), lcfA3 (GHH_c22200), lcfA4 (GHH_c27720), lcfA5 (GHH_c28590).
- Acyl-[acyl-carrier protein] + Malonyl-[acyl-carrier protein] => 3-Oxoacyl-[acyl-carrier protein]. Acyl-[acyl-carrier protein] + Malonyl-[acyl-carrier protein] <=> 3-Oxoacyl-[acyl-carrier protein] + CO2 + Acyl-carrier protein (R02768, EC 2.3.1.179). Catalysed by 3-oxoacyl-[acyl-carrier-protein] synthase II: fabF.
- 3-Oxoacyl-[acyl-carrier protein] <=> (3R)-3-Hydroxyacyl-[acyl-carrier protein]. (3R)-3-Hydroxyacyl-[acyl-carrier protein] + NADP+ <=> 3-Oxoacyl-[acyl-carrier protein] + NADPH + H+ (R02767, EC 1.1.1.100). Catalysed by 3-oxoacyl-[acyl-carrier protein] reductase: fabG1, fabG2, ymfI, fabG3, fabG5, ytkK, fabG6.
- (3R)-3-Hydroxyacyl-[acyl-carrier protein] <=> trans-2,3-Dehydroacyl-[acyl-carrier protein]. (3R)-3-Hydroxyacyl-[acyl-carrier protein] <=> trans-2,3-Dehydroacyl-[acyl-carrier protein] + H2O (R10208, EC 4.2.1.59). Catalysed by 3-hydroxyacyl-[acyl-carrier-protein] dehydratase: fabZ.
- trans-2,3-Dehydroacyl-[acyl-carrier protein] <=> Acyl-[acyl-carrier protein]. Acyl-[acyl-carrier protein] + NAD+ <=> trans-2,3-Dehydroacyl-[acyl-carrier protein] + NADH + H+ (R01403, EC 1.3.1.9). Catalysed by enoyl-[acyl-carrier protein] reductase I: fabI; enoyl-[acyl-carrier protein] reductase II: GHH_c20760.
- trans-2,3-Dehydroacyl-[acyl-carrier protein] <=> Acyl-[acyl-carrier protein]. Acyl-[acyl-carrier protein] + NADP+ <=> trans-2,3-Dehydroacyl-[acyl-carrier protein] + NADPH + H+ (R01404, EC 1.3.1.10, 1.3.1.104). Catalysed by enoyl-[acyl-carrier protein] reductase I: fabI; enoyl-[acyl-carrier protein] reductase III: fabL.
- Hexadecanoyl-[acp] + Malonyl-[acyl-carrier protein] => 3-Oxostearoyl-[acp]. Hexadecanoyl-[acp] + Malonyl-[acyl-carrier protein] <=> 3-Oxostearoyl-[acp] + Acyl-carrier protein + CO2 (R07762, EC 2.3.1.179). Catalysed by 3-oxoacyl-[acyl-carrier-protein] synthase II: fabF.
- 3-Oxostearoyl-[acp] <=> (3R)-3-Hydroxyoctadecanoyl-[acyl-carrier protein]. 3-Oxostearoyl-[acp] + NADPH + H+ <=> (3R)-3-Hydroxyoctadecanoyl-[acyl-carrier protein] + NADP+ (R07763, EC 1.1.1.100). Catalysed by 3-oxoacyl-[acyl-carrier protein] reductase: fabG1, fabG2, ymfI, fabG3, fabG5, ytkK, fabG6.
- (3R)-3-Hydroxyoctadecanoyl-[acyl-carrier protein] <=> (2E)-Octadecenoyl-[acp]. (3R)-3-Hydroxyoctadecanoyl-[acyl-carrier protein] <=> (2E)-Octadecenoyl-[acp] + H2O (R07764, EC 2.3.1.-, 4.2.1.-). Catalysed by 3-hydroxyacyl-[acyl-carrier-protein] dehydratase: fabZ.
- (2E)-Octadecenoyl-[acp] <=> Octadecanoyl-[acyl-carrier protein]. (2E)-Octadecenoyl-[acp] + NADH + H+ <=> Octadecanoyl-[acyl-carrier protein] + NAD+ (R07765, EC 1.3.1.9). Catalysed by enoyl-[acyl-carrier protein] reductase I: fabI; enoyl-[acyl-carrier protein] reductase II: GHH_c20760.
- Long-chain fatty acid => Long-chain acyl-CoA. ATP + Long-chain fatty acid + CoA <=> AMP + Diphosphate + Long-chain acyl-CoA (R00390, EC 6.2.1.3). Catalysed by long-chain-fatty-acid---CoA ligase: lcfB1, lcfA1, lcfA3, lcfA4, lcfA5.

[Other genes on the map]
- acpP (GHH_c11160): acyl carrier protein [K02078]

[Modules complete in this genome]
- beta-Oxidation, acyl-CoA synthesis (M00086)
- Fatty acid biosynthesis, initiation (M00082)
- Fatty acid biosynthesis, elongation (M00083)
